D-galactose detoxification in an organism or community that the file does not name
Subsystem of L_lactis_310 (DriesClose/Validation-PaRMMoSaHN), a genome-scale metabolic model of an organism or community that the file does not name. It holds 7 reactions and 4 genes.

1. UDPglucose 4-epimerase, EC 5.1.3.2
   UDP-glucose <-> UDP-galactose  (cytosol)
   Genes: MAHDIM_11410

2. UTP:alpha-D-galactose-1-phosphate uridylyltransferase, EC 2.7.7.64, 2.7.7.10
   UTP + D-Galactose 1-phosphate <-> PPi + UDP-galactose  (cytosol)
   Genes: MAHDIM_04900

3. UDP-N-acetyl-D-glucosamine 4-epimerase, EC 5.1.3.2
   UDP-N-acetylglucosamine <-> UDP-N-acetyl-D-galactosamine  (cytosol)
   Genes: MAHDIM_01670 or MAHDIM_11410

4. ATP:D-galactose 1-phosphotransferase, EC 2.7.1.6
   ATP + Galactose -> H+ + ADP + D-Galactose 1-phosphate  (cytosol)
   Genes: MAHDIM_11430

5. dTDPglucose 4-epimerase, EC 5.1.3.2
   dTDPglucose <-> dTDP-galactose  (cytosol)
   Genes: MAHDIM_11410

6. ATP:D-galactose 1-phosphotransferase, EC 2.7.1.6
   ATP + beta D-Galactose -> H+ + ADP + D-Galactose 1-phosphate  (cytosol)
   Genes: MAHDIM_11430

7. ATP:D-galactose 1-phosphotransferase, EC 2.7.1.6
   ATP + alpha-D-Galactose -> H+ + ADP + D-Galactose 1-phosphate  (cytosol)
   Genes: MAHDIM_11430